E. coli iJR904 (bioasp/meneco-pp): Methylglyoxal Metabolism
Organism: an organism or community that the file does not name
6 reactions.
The model file names no subsystems; reactions are grouped by the subsystem or pathway that their identifiers have in BiGG, VMH, KEGG or MetaCyc, so a group may be only a fragment of its pathway.

1. Methylglyoxal synthase, EC 4.2.3.3
   Dihydroxyacetone phosphate => Methylglyoxal + Phosphate  (cytosol)

2. Aldose reductase (methylglyoxal), EC 1.1.1, 1.1.1.-
   H+ + Methylglyoxal + NADPH => Acetol cytosol + NADP+  (cytosol)

3. Glyoxalase III, EC 4.2.1.130
   H2O + Methylglyoxal => H+ + lac-D  (cytosol)

4. D-Lactaldehyde:NAD+ 1-oxidoreductase, EC 1.1.1.78, 1.1.1.79
   H+ + Methylglyoxal + NADH => lald-D + NAD+  (cytosol)

5. Lacaldehyde reductase (R-propane-1,2-diol forming), EC 1.1.1.77
   H+ + lald-D + NADH <=> NAD+ + (R)-Propane-1,2-diol  (cytosol)

6. Lactoylglutathione lyase, EC 4.4.1.5
   Reduced glutathione + Methylglyoxal => (R)-S-Lactoylglutathione  (cytosol)